# Fructose and mannose metabolism - Streptococcus suis S735 (serotype 2)
KEGG pathway sup00051
Organism: Streptococcus suis S735 (serotype 2) (Prokaryotes > Bacteria > Bacilli > Streptococcus)
The steps and any description are KEGG's general ones. This genome's genes are matched to them by orthology.
Class: Metabolism > Carbohydrate metabolism

## Reactions
- D-Fructose 6-phosphate <=> D-Mannose 6-phosphate. D-Mannose 6-phosphate <=> D-Fructose 6-phosphate (R00772, EC 5.3.1.8). Catalysed by mannose-6-phosphate isomerase: YYK_06765.
- D-Fructose => D-Fructose 6-phosphate. ATP + D-Fructose <=> ADP + D-Fructose 6-phosphate (R00760, EC 2.7.1.4). Catalysed by fructokinase: YYK_07755.
- D-Fructose 6-phosphate => D-Fructose 1,6-bisphosphate. ATP + D-Fructose 6-phosphate <=> ADP + D-Fructose 1,6-bisphosphate (R00756, EC 2.7.1.11). Catalysed by 6-phosphofructokinase 1: YYK_02355.
- D-Fructose 1,6-bisphosphate <=> D-Glyceraldehyde 3-phosphate. D-Fructose 1,6-bisphosphate <=> Glycerone phosphate + D-Glyceraldehyde 3-phosphate (R01068, EC 4.1.2.13). Catalysed by fructose-bisphosphate aldolase, class II: YYK_01470.
- D-Glyceraldehyde 3-phosphate <=> Glycerone phosphate (R01015, EC 5.3.1.1). Catalysed by triosephosphate isomerase (TIM): tpiA (YYK_02300).
- D-Fructose 1-phosphate <=> Glycerone phosphate + D-Glyceraldehyde (R02568, EC 4.1.2.13). Catalysed by fructose-bisphosphate aldolase, class II: YYK_01470.
- D-Fructose 1-phosphate => D-Fructose 1,6-bisphosphate. ATP + D-Fructose 1-phosphate <=> ADP + D-Fructose 1,6-bisphosphate (R13203, EC 2.7.1.56). Catalysed by 1-phosphofructokinase: YYK_03670.
- D-Fructose => D-Fructose 1-phosphate. Protein N(pi)-phospho-L-histidine + D-Fructose <=> Protein histidine + D-Fructose 1-phosphate (R03232, EC 2.7.1.202). Catalysed by fructose PTS system EIIBC or EIIC component: YYK_03675.
- D-Mannose => D-Mannose 6-phosphate. Protein N(pi)-phospho-L-histidine + D-Mannose <=> Protein histidine + D-Mannose 6-phosphate (R02630, EC 2.7.1.191). Catalysed by mannose PTS system EIIA component: YYK_01950; mannose PTS system EIIAB component: YYK_07590, YYK_01935; mannose PTS system EIIC component: YYK_01940, YYK_07595; mannose PTS system EIID component: YYK_01945, YYK_07600.
- D-Mannitol 1-phosphate <=> Mannitol. D-Mannitol 1-phosphate + H2O <=> Mannitol + Orthophosphate (R02167, EC 3.1.3.22). Catalysed by mannitol-1-/sugar-/sorbitol-6-phosphatase: YYK_03265.
